Biomass and maintenance functions in Escherichia coli (genome 562.30350)
Subsystem of BiGGr 562_30350, a genome-scale metabolic model of Escherichia coli (genome 562.30350). It holds 4 reactions and 2 genes.
The model file names no subsystems; reactions are grouped by the subsystem or pathway that their identifiers have in BiGG, VMH, KEGG or MetaCyc, so a group may be only a fragment of its pathway.

1. ATP maintenance requirement, EC 3.6.1.15, 3.6.1.3, 3.6.1.5
   ATP(4-) + H2O → ADP(3-) + hydron + phosphate  (cytosol)

2. ATP maintenance requirement
   ATP(4-) + H2O → ADP(3-) + hydron + phosphate  (cytosol)
   Genes: FIEJCOKB_03353 or FIEJCOKB_04290

3. Biomass reaction
   0.000223 (6R)-10-formyltetrahydrofolate(2-) [cytosol] + 2.6e-05 di-mu-sulfido-diiron(2+) [cytosol] + 0.000223 3-(all-trans-octaprenyl)benzene-1,2-diol [cytosol] + 0.00026 tetra-mu3-sulfido-tetrairon(2+) [cytosol] + 0.000223 FAD [cytosol] + 0.013894 Two disacharide linked murein units, pentapeptide crosslinked tetrapeptide (A2pm->D-ala) (middle of chain) [periplasm] + 0.075214 Phosphatidylethanolamine (dihexadec-9enoyl, n-C16:1) [periplasm] + 0.513689 L-alanine [cytosol] + 0.000223 (S)-S-adenosyl-L-methionine [cytosol] + 0.295792 L-argininium(1+) [cytosol] + 0.241055 L-asparagine [cytosol] + 0.241055 L-aspartate(1-) [cytosol] + 75.5522 ATP(4-) [cytosol] + 2e-06 biotinate [cytosol] + 0.005205 calcium(2+) [cytosol] + 0.005205 chloride [cytosol] + 0.000576 coenzyme A(4-) [cytosol] + 2.5e-05 cobalt(2+) [cytosol] + 0.133508 CTP(4-) [cytosol] + 0.000709 copper(2+) [cytosol] + 0.09158 L-cysteine zwitterion [cytosol] + 0.026166 dATP(4-) [cytosol] + 0.027017 dCTP(4-) [cytosol] + 0.027017 dGTP(4-) [cytosol] + 0.026166 dTTP(4-) [cytosol] + 0.006715 iron(2+) [cytosol] + 0.007808 iron(3+) [cytosol] + 0.26316 L-glutamine [cytosol] + 0.26316 L-glutamate(1-) [cytosol] + 0.612638 glycine [cytosol] + 0.215096 GTP(4-) [cytosol] + 70.0288 H2O [cytosol] + 0.094738 L-histidine zwitterion [cytosol] + 0.290529 L-isoleucine zwitterion [cytosol] + 0.195193 potassium(1+) [cytosol] + 0.019456 (KDO)2-lipid IVA(6-) [extracellular space] + 0.450531 L-leucine zwitterion [cytosol] + 0.343161 L-lysinium(1+) [cytosol] + 0.153686 L-methionine [cytosol] + 0.008675 magnesium(2+) [cytosol] + 0.000223 (6R)-5,10-methylenetetrahydrofolate(2-) [cytosol] + 0.000691 manganese(2+) [cytosol] + 7e-06 molybdate [cytosol] + 0.001831 NAD(1-) [cytosol] + 0.000447 NADP(3-) [cytosol] + 0.013013 ammonium [cytosol] + 0.000323 nickel(2+) [cytosol] + 0.063814 1,2-dihexadecanoyl-sn-glycero-3-phosphoethanolamine zwitterion [periplasm] + 0.185265 L-phenylalanine zwitterion [cytosol] + 0.000223 ferroheme b(2-) [cytosol] + 0.221055 L-proline [cytosol] + 0.000223 pyridoxal 5'-phosphate(2-) [cytosol] + 0.000223 riboflavin [cytosol] + 0.215792 L-serine [cytosol] + 0.000223 siroheme(8-) [cytosol] + 0.004338 sulfate [cytosol] + 9.8e-05 succinyl-CoA(5-) [cytosol] + 0.000223 (6S)-5,6,7,8-tetrahydrofolate(2-) [cytosol] + 0.000223 thiamine(1+) diphosphate(3-) [cytosol] + 0.253687 L-threonine zwitterion [cytosol] + 0.056843 L-tryptophan zwitterion [cytosol] + 0.137896 L-tyrosine [cytosol] + 5.5e-05 ditrans,polycis-undecaprenyl diphosphate(3-) [cytosol] + 0.144104 UTP(4-) [cytosol] + 0.423162 L-valine zwitterion [cytosol] + 0.000341 zinc(2+) [cytosol] → 75.3772 ADP(3-) [cytosol] + 75.3772 hydron [cytosol] + 75.3732 phosphate [cytosol] + 0.773903 diphosphate(3-) [cytosol]

4. Biomass reaction
   0.000223 (6R)-10-formyltetrahydrofolate(2-) [cytosol] + 0.000223 2-demethylmenaquinol-8 [cytosol] + 2.5e-05 di-mu-sulfido-diiron(2+) [cytosol] + 0.000248 tetra-mu3-sulfido-tetrairon(2+) [cytosol] + 0.000223 5-Methyltetrahydrofolate [cytosol] + 0.002944 Cardiolipin (tetrahexadecanoyl, n-C16:0) [periplasm] + 0.00229 Cardiolipin (tetrahexadec-9-enoyl, n-C16:1) [periplasm] + 0.00118 Cardiolipin (tetraoctadec-11-enoyl, n-C18:1) [periplasm] + 0.008151 Core oligosaccharide lipid A [extracellular space] + 0.000223 FAD [cytosol] + 0.154187 Glycogen [cytosol] + 3e-06 Lipoate (protein bound) [cytosol] + 7e-06 Molybdopterin cytosine dinucleotide [cytosol] + 7e-06 Molybdopterin guanine dinucleotide [cytosol] + 0.001345 Two linked disacharide tripeptide murein units (uncrosslinked, middle of chain) [periplasm] + 0.000605 Two disacharide linked murein units, tripeptide crosslinked tetrapeptide (A2pm->D-ala) (middle of chain) [periplasm] + 0.005381 Two linked disacharide tetrapeptide murein units (uncrosslinked, middle of chain) [periplasm] + 0.005448 Two disacharide linked murein units, tetrapeptide corsslinked tetrapeptide (A2pm->D-ala) (middle of chain) [periplasm] + 0.000673 Three disacharide linked murein units (tetrapeptide crosslinked tetrapeptide (A2pm->D-ala) & tetrapeptide corsslinked tetrapeptide (A2pm->D-ala)) (middle of chain) [periplasm] + 0.03435 Phosphatidylethanolamine (dihexadec-9enoyl, n-C16:1) [periplasm] + 0.017704 Phosphatidylethanolamine (dioctadec-11-enoyl, n-C18:1) [periplasm] + 0.010599 Phosphatidylglycerol (dihexadecanoyl, n-C16:0) [periplasm] + 0.008244 Phosphatidylglycerol (dihexadec-9-enoyl, n-C16:1) [periplasm] + 0.004249 Phosphatidylglycerol (dioctadec-11-enoyl, n-C18:1) [periplasm] + 0.000279 acetyl-CoA(4-) [cytosol] + 0.000223 cobamamide [cytosol] + 0.499149 L-alanine [cytosol] + 0.000223 (S)-S-adenosyl-L-methionine [cytosol] + 0.28742 L-argininium(1+) [cytosol] + 0.234232 L-asparagine [cytosol] + 0.234232 L-aspartate(1-) [cytosol] + 75.5522 ATP(4-) [cytosol] + 2e-06 biotinate [cytosol] + 0.004952 calcium(2+) [cytosol] + 0.000223 chorismate(2-) [cytosol] + 0.004952 chloride [cytosol] + 0.000168 coenzyme A(4-) [cytosol] + 2.4e-05 cobalt(2+) [cytosol] + 0.129799 CTP(4-) [cytosol] + 0.000674 copper(2+) [cytosol] + 0.088988 L-cysteine zwitterion [cytosol] + 0.024805 dATP(4-) [cytosol] + 0.025612 dCTP(4-) [cytosol] + 0.025612 dGTP(4-) [cytosol] + 0.024805 dTTP(4-) [cytosol] + 0.000223 enterobactin [cytosol] + 0.006388 iron(2+) [cytosol] + 0.007428 iron(3+) [cytosol] + 0.255712 L-glutamine [cytosol] + 0.255712 L-glutamate(1-) [cytosol] + 0.595297 glycine [cytosol] + 0.000223 glutathionate(1-) [cytosol] + 0.209121 GTP(4-) [cytosol] + 70.0288 H2O [cytosol] + 0.000223 ferroheme o(2-) [cytosol] + 0.092056 L-histidine zwitterion [cytosol] + 0.282306 L-isoleucine zwitterion [cytosol] + 0.18569 potassium(1+) [cytosol] + 0.437778 L-leucine zwitterion [cytosol] + 0.333448 L-lysinium(1+) [cytosol] + 3.1e-05 malonyl-CoA(5-) [cytosol] + 0.149336 L-methionine [cytosol] + 0.008253 magnesium(2+) [cytosol] + 0.000223 (6R)-5,10-methylenetetrahydrofolate(2-) [cytosol] + 0.000658 manganese(2+) [cytosol] + 7e-06 molybdate [cytosol] + 0.000223 menaquinol-8 [cytosol] + 0.001787 NAD(1-) [cytosol] + 4.5e-05 NADH(2-) [cytosol] + 0.000112 NADP(3-) [cytosol] + 0.000335 NADPH(4-) [cytosol] + 0.012379 ammonium [cytosol] + 0.000307 nickel(2+) [cytosol] + 0.044164 1,2-dihexadecanoyl-sn-glycero-3-phosphoethanolamine zwitterion [periplasm] + 0.180021 L-phenylalanine zwitterion [cytosol] + 0.000223 ferroheme b(2-) [cytosol] + 0.214798 L-proline [cytosol] + 0.03327 1,4-butanediammonium [cytosol] + 0.000223 pyridoxal 5'-phosphate(2-) [cytosol] + 0.000223 ubiquinol-8 [cytosol] + 0.000223 riboflavin [cytosol] + 0.209684 L-serine [cytosol] + 0.000223 siroheme(8-) [cytosol] + 0.004126 sulfate [cytosol] + 0.006744 spermidine(3+) [cytosol] + 9.8e-05 succinyl-CoA(5-) [cytosol] + 0.000223 (6S)-5,6,7,8-tetrahydrofolate(2-) [cytosol] + 0.000223 thiamine(1+) diphosphate(3-) [cytosol] + 0.246506 L-threonine zwitterion [cytosol] + 0.055234 L-tryptophan zwitterion [cytosol] + 0.133993 L-tyrosine [cytosol] + 5.5e-05 ditrans,polycis-undecaprenyl diphosphate(3-) [cytosol] + 0.140101 UTP(4-) [cytosol] + 0.411184 L-valine zwitterion [cytosol] + 0.000324 zinc(2+) [cytosol] → 75.3772 ADP(3-) [cytosol] + 75.3772 hydron [cytosol] + 75.3732 phosphate [cytosol] + 0.749831 diphosphate(3-) [cytosol]